A KEGG organism pathway
Organism: Kitasatospora setae (Prokaryotes > Bacteria > Actinomycetota > Kitasatospora) (part 8 of 9)
Projected from a reference pathway through KEGG orthologs, so not all of it need apply to this organism.

[Further reactions]
- Anthranilate <=> L-Kynurenine. L-Kynurenine + H2O <=> Anthranilate + L-Alanine (R00987, EC 3.7.1.3). Catalysed by kynureninase: kynU.
- 3-Hydroxyanthranilate <=> Cinnavalininate. 2 3-Hydroxyanthranilate + 4 Oxygen <=> Cinnavalininate + 2 Superoxide + 2 Hydrogen peroxide + 2 H+ (R02670, EC 1.11.1.21, 1.11.1.6). Catalysed by catalase: katE (KSE_05800), katA (KSE_18160), KSE_63470; catalase-peroxidase: cpeB2, KSE_08580, cpeB1.
- Nicotinate D-ribonucleotide <=> Nicotinate. Nicotinate D-ribonucleotide + Diphosphate + ADP + Orthophosphate <=> Nicotinate + 5-Phospho-alpha-D-ribose 1-diphosphate + ATP + H2O + H+ (R01724, EC 6.3.4.21). Catalysed by nicotinate phosphoribosyltransferase: KSE_28320.
- Nicotinate <=> Nicotinamide. Nicotinamide + H2O <=> Nicotinate + Ammonia (R01268, EC 3.5.1.19). Catalysed by nicotinamidase/pyrazinamidase: pncA (KSE_28330).
- Nicotinate D-ribonucleotide <=> Deamino-NAD+. Deamino-NAD+ + H2O <=> AMP + Nicotinate D-ribonucleotide (R03004, EC 3.6.1.22). Catalysed by NAD+ diphosphatase: KSE_48930.
- Nicotinate D-ribonucleotide <=> Nicotinate D-ribonucleoside. Nicotinate D-ribonucleotide + H2O <=> Nicotinate D-ribonucleoside + Orthophosphate (R03346, EC 3.1.3.5). Catalysed by 5'-nucleotidase: KSE_43570, KSE_74800; 5'-nucleotidase: KSE_27940; 5'-nucleotidase / UDP-sugar diphosphatase: KSE_05670.
- Nicotinate D-ribonucleoside <=> Nicotinate. Nicotinate D-ribonucleoside + Orthophosphate <=> Nicotinate + alpha-D-Ribose 1-phosphate + H+ (R02295, EC 2.4.2.1). Catalysed by purine-nucleoside phosphorylase: punA.
- NAD+ <=> NADP+. ATP + NAD+ <=> ADP + NADP+ (R00104, EC 2.7.1.23). Catalysed by NAD+ kinase: ppnK (KSE_57370).
- NAD+ <=> Nicotinamide. NAD+ + Histone N6-acetyl-L-lysine + H2O <=> Nicotinamide + Histone-L-lysine + O-Acetyl-ADP-ribose + H+ (R10633, EC 2.3.1.286). Catalysed by NAD-dependent protein deacetylase/lipoamidase: npdA2 (KSE_31930).
- NAD+ <=> Nicotinamide. NAD+ + Protein N6-acetyl-L-lysine + H2O <=> Nicotinamide + Protein lysine + O-Acetyl-ADP-ribose + H+ (R10634, EC 2.3.1.286). Catalysed by NAD-dependent protein deacetylase/lipoamidase: npdA2.
- NAD+ <=> NADP+. NADPH + NAD+ + H+ <=> NADP+ + NADH + H+ (R13176, EC 7.1.1.1). Catalysed by proton-translocating NAD(P)+ transhydrogenase subunit alpha: pntA (KSE_59700); proton-translocating NAD(P)+ transhydrogenase subunit beta: pntB (KSE_59690).
- dGDP <=> dGTP. dGTP + Pyruvate <=> dGDP + Phosphoenolpyruvate (R01858, EC 2.7.1.40). Catalysed by pyruvate kinase: pyk1, pyk2.
- dGDP <=> dGMP. ATP + dGMP <=> ADP + dGDP (R02090, EC 2.7.4.8). Catalysed by guanylate kinase: gmk.
- dCDP <=> dCMP. ATP + dCMP <=> ADP + dCDP (R01665, EC 2.7.4.25). Catalysed by CMP/dCMP kinase: cmk.
- Links Enzyme N6-(lipoyl)lysine + 4-Methyl-2-oxopentanoate and [Dihydrolipoyllysine-residue (2-methylpropanoyl)transferase] S-(3-methylbutanoyl)dihydrolipoyllysine. 4-Methyl-2-oxopentanoate + Enzyme N6-(lipoyl)lysine <=> [Dihydrolipoyllysine-residue (2-methylpropanoyl)transferase] S-(3-methylbutanoyl)dihydrolipoyllysine + CO2 (R01702, EC 1.2.4.4). Catalysed by 2-oxoisovalerate dehydrogenase E1 component subunit alpha: bkdF, bkdA; 2-oxoisovalerate dehydrogenase E1 component subunit beta: bkdG, bkdB.
- L-Alanine <=> Pyruvate. L-Alanine + NAD+ + H2O <=> Pyruvate + Ammonia + NADH + H+ (R00396, EC 1.4.1.1). Catalysed by alanine dehydrogenase: ald (KSE_57460).
- L-Alanine <=> L-Aspartate. L-Aspartate <=> L-Alanine + CO2 (R00397, EC 4.1.1.12). Catalysed by aspartate 4-decarboxylase: KSE_63100.
- L-Alanine <=> D-Alanine (R00401, EC 5.1.1.1). Catalysed by alanine racemase: alr (KSE_31220).
- L-Citrulline <=> L-Arginine. L-Arginine + H2O <=> L-Citrulline + Ammonia (R00552, EC 3.5.3.6). Catalysed by arginine deiminase: arcA (KSE_42230).
- 4-Guanidinobutanamide <=> 4-Guanidinobutanoate. 4-Guanidinobutanamide + H2O <=> 4-Guanidinobutanoate + Ammonia (R03180, EC 3.5.1.4). Catalysed by amidase: KSE_10730.
- Indole <=> L-Tryptophan. L-Tryptophan + H2O <=> Indole + Pyruvate + Ammonia (R00673, EC 4.1.99.1). Catalysed by tryptophanase: tnaA (KSE_04600).
- Indole <=> L-Tryptophan. L-Serine + Indole <=> L-Tryptophan + H2O (R00674, EC 4.2.1.20). Catalysed by tryptophan synthase alpha chain: trpA; tryptophan synthase beta chain: trpB1; tryptophan synthase beta chain: trpB3, trpB2.
- Pyridoxal phosphate <=> Pyridoxamine phosphate. Pyridoxamine phosphate + H2O + Oxygen <=> Pyridoxal phosphate + Ammonia + Hydrogen peroxide (R00277, EC 1.4.3.5). Catalysed by pyridoxamine 5'-phosphate oxidase: pdxH, KSE_63670.
- D-Gluconic acid <=> 6-Phospho-D-gluconate. ATP + D-Gluconic acid <=> ADP + 6-Phospho-D-gluconate (R01737, EC 2.7.1.12). Catalysed by gluconokinase: KSE_15690.
- O-Phospho-L-serine <=> L-Cysteine. O-Phospho-L-serine + Hydrogen sulfide <=> L-Cysteine + Orthophosphate (R07274, EC 2.5.1.47). Catalysed by cysteine synthase: KSE_16580, cysK.
- O-Phospho-L-serine <=> S-Sulfo-L-cysteine. O-Phospho-L-serine + Thiosulfate <=> S-Sulfo-L-cysteine + Orthophosphate (R12092, EC 2.8.5.1). Catalysed by S-sulfo-L-cysteine synthase (3-phospho-L-serine-dependent): KSE_05300.
- Thiamine <=> 5-(2-Hydroxyethyl)-4-methylthiazole + 4-Amino-5-hydroxymethyl-2-methylpyrimidine. Thiamine + H2O <=> 4-Amino-5-hydroxymethyl-2-methylpyrimidine + 5-(2-Hydroxyethyl)-4-methylthiazole + H+ (R02133, EC 3.5.99.2). Catalysed by thiaminase (transcriptional activator TenA): KSE_39800.
- 4-Amino-5-aminomethyl-2-methylpyrimidine <=> 4-Amino-5-hydroxymethyl-2-methylpyrimidine. 4-Amino-5-aminomethyl-2-methylpyrimidine + H2O <=> 4-Amino-5-hydroxymethyl-2-methylpyrimidine + Ammonia (R09993, EC 3.5.99.2). Catalysed by thiaminase (transcriptional activator TenA): KSE_39800.
- Tryptamine <=> Indole-3-acetaldehyde. Tryptamine + H2O + Oxygen <=> Indole-3-acetaldehyde + Ammonia + Hydrogen peroxide (R02173, EC 1.4.3.4). Catalysed by monoamine oxidase: KSE_60570, gox.
- Thymine <=> Thymidine. Thymidine + Orthophosphate <=> Thymine + 2-Deoxy-D-ribose 1-phosphate (R01570, EC 2.4.2.2, 2.4.2.4). Catalysed by thymidine phosphorylase: deoA (KSE_30270); purine/pyrimidine-nucleoside phosphorylase: KSE_03990.
- Thymidine <=> dTMP. ATP + Thymidine <=> ADP + dTMP (R01567, EC 2.7.1.21). Catalysed by thymidine kinase: tdk (KSE_54240).
- dTTP <=> dTMP. dTTP + H2O <=> dTMP + Diphosphate (R11323, EC 3.6.1.-). Catalysed by nucleoside triphosphate pyrophosphatase: KSE_29820.
- Thymidine <=> dTMP. dTMP + H2O <=> Thymidine + Orthophosphate (R01569, EC 3.1.3.5). Catalysed by 5'-nucleotidase: KSE_43570, KSE_74800; 5'-nucleotidase: KSE_27940; 5'-nucleotidase / UDP-sugar diphosphatase: KSE_05670.
- 7,8-Diaminononanoate <=> 8-Amino-7-(carboxyamino)nonanoate. 7,8-Diaminononanoate + CO2 <=> 8-Amino-7-(carboxyamino)nonanoate (R12933, EC 6.3.3.3). Catalysed by dethiobiotin synthetase: bioD.
- 3-Hydroxypimeloyl-CoA <=> 3-Oxopimeloyl-CoA. 3-Hydroxypimeloyl-CoA + NAD+ <=> 3-Oxopimeloyl-CoA + NADH + H+ (R05305, EC 1.1.1.35). Catalysed by 3-hydroxyacyl-CoA dehydrogenase / enoyl-CoA hydratase / 3-hydroxybutyryl-CoA epimerase: KSE_18890.
- 3-Oxopimeloyl-CoA <=> Glutaryl-CoA. 3-Oxopimeloyl-CoA + CoA <=> Glutaryl-CoA + Acetyl-CoA (R05586, EC 2.3.1.16). Catalysed by acetyl-CoA acyltransferase: KSE_55070.
- Biotin <=> Biotinyl-5'-AMP. ATP + Biotin <=> Diphosphate + Biotinyl-5'-AMP (R01074, EC 6.3.4.15). Catalysed by BirA family transcriptional regulator, biotin operon repressor / biotin---[acetyl-CoA-carboxylase] ligase: KSE_29770.
- Biotinyl-5'-AMP <=> Holo-[carboxylase]. Biotinyl-5'-AMP + Apo-[carboxylase] <=> AMP + Holo-[carboxylase] (R05145, EC 6.3.4.15). Catalysed by BirA family transcriptional regulator, biotin operon repressor / biotin---[acetyl-CoA-carboxylase] ligase: KSE_29770.
- Urea <=> Urea-1-carboxylate. ATP + Urea + HCO3- <=> ADP + Orthophosphate + Urea-1-carboxylate (R00774, EC 6.3.4.6). Catalysed by urea/guanidine carboxylase: KSE_50750.
- Urea-1-carboxylate <=> CO2. Urea-1-carboxylate + H2O <=> 2 CO2 + 2 Ammonia (R00005, EC 3.5.1.54). Catalysed by allophanate hydrolase: KSE_50740.
- Urea <=> HCO3-. Urea + 2 H2O <=> HCO3- + 2 Ammonia (R13420, EC 3.5.1.5). Catalysed by urease subunit alpha: ureC2 (KSE_19620), ureC1 (KSE_63560); urease subunit beta: ureB (KSE_63550); urease subunit gamma: ureA (KSE_63530); urease subunit gamma/beta: KSE_19610.
- HCO3- <=> CO2. HCO3- + H+ <=> CO2 + H2O (R10092, EC 4.2.1.1). Catalysed by carbonic anhydrase: KSE_07700, KSE_21320, KSE_35960.
- alpha-Maltose 1-phosphate <=> Amylose. alpha-Maltose 1-phosphate + Amylose(n) <=> Orthophosphate + Amylose(n+2) (R09994, EC 2.4.99.16). Catalysed by starch synthase (maltosyl-transferring): KSE_50690.
- Starch <=> Dextrin. Starch <=> Dextrin + Maltose (R02112, EC 3.2.1.1). Catalysed by alpha-amylase: KSE_23300, KSE_69240; maltose alpha-D-glucosyltransferase / alpha-amylase: treS1 (KSE_00890t), treS2 (KSE_50680), treS3 (KSE_75850t).
- Maltodextrin <=> Maltose. Maltodextrin + H2O <=> Maltose (R11262, EC 3.2.1.1). Catalysed by alpha-amylase: KSE_23300, KSE_69240; maltose alpha-D-glucosyltransferase / alpha-amylase: treS1, treS2, treS3.
- Maltose <=> D-Glucose. Maltose + H2O <=> 2 D-Glucose (R00028, EC 3.2.1.20). Catalysed by alpha-glucosidase: aglA3, aglA1, aglA2.
- Maltose <=> alpha,alpha-Trehalose (R01557, EC 5.4.99.16). Catalysed by maltose alpha-D-glucosyltransferase / alpha-amylase: treS1, treS2, treS3.
- Maltose <=> D-Glucose. Amylose + n D-Glucose <=> n Maltose (R05196, EC 2.4.1.25). Catalysed by 4-alpha-glucanotransferase: malQ.
- Maltose <=> alpha-Maltose 1-phosphate. ATP + Maltose <=> ADP + alpha-Maltose 1-phosphate (R09945, EC 2.7.1.175). Catalysed by maltokinase: KSE_00880t, KSE_50670, KSE_75860t.
- 4a-Hydroxytetrahydrobiopterin <=> Dihydrobiopterin. 4a-Hydroxytetrahydrobiopterin <=> Dihydrobiopterin + H2O (R04734, EC 4.2.1.96). Catalysed by 4a-hydroxytetrahydrobiopterin dehydratase: KSE_57230, KSE_68160.
- Naringenin <=> Naringenin 7-O-beta-D-glucoside. Naringenin 7-O-beta-D-glucoside + H2O <=> Naringenin + beta-D-Glucose (R13081, EC 3.2.1.21). Catalysed by beta-glucosidase: KSE_02360; beta-glucosidase: KSE_07840, KSE_27000, KSE_42550, KSE_57760.
- Tyramine <=> 4-Hydroxyphenylacetaldehyde. Tyramine + H2O + Oxygen <=> 4-Hydroxyphenylacetaldehyde + Ammonia + Hydrogen peroxide (R02382, EC 1.4.3.4). Catalysed by monoamine oxidase: KSE_60570, gox.
- L-2,4-Diaminobutanoate <=> 1,3-Diaminopropane. L-2,4-Diaminobutanoate <=> 1,3-Diaminopropane + CO2 (R07650, EC 4.1.1.86). Catalysed by L-2,4-diaminobutyrate decarboxylase: KSE_62530.
- (S)-4-Hydroxymandelonitrile <=> Dhurrin. Dhurrin + H2O <=> (S)-4-Hydroxymandelonitrile + beta-D-Glucose (R10035, EC 3.2.1.21). Catalysed by beta-glucosidase: KSE_02360; beta-glucosidase: KSE_07840, KSE_27000, KSE_42550, KSE_57760.
- Sphinganine 1-phosphate <=> Ethanolamine phosphate. Sphinganine 1-phosphate <=> Ethanolamine phosphate + Hexadecanal (R02464, EC 4.1.2.27). Catalysed by sphinganine-1-phosphate aldolase: KSE_23010.
- N-Acylsphingosine <=> Glucosylceramide. Glucosylceramide + H2O <=> D-Glucose + N-Acylsphingosine (R01498, EC 3.2.1.45). Catalysed by glucosylceramidase: KSE_67260.
- Galactosylceramide <=> GM4. Galactosylceramide + N-Acetylneuraminate <=> GM4 + H2O (R04018, EC 3.2.1.18). Catalysed by sialidase-1: KSE_10220.
- Reduced FMN <=> FMN. Reduced FMN + NADP+ <=> FMN + NADPH + H+ (R05706, EC 1.5.1.38). Catalysed by FMN reductase: KSE_29530, KSE_61300.
- Reduced FMN <=> Prenylated FMNH2. Dimethylallyl phosphate + Reduced FMN <=> Prenylated FMNH2 + Orthophosphate (R11225, EC 2.5.1.129). Catalysed by flavin prenyltransferase: pad1, KSE_33090.
- 2-Hydroxy-5-carboxymethylmuconate semialdehyde <=> 5-Carboxymethyl-2-hydroxymuconate. 2-Hydroxy-5-carboxymethylmuconate semialdehyde + NADP+ + H2O <=> 5-Carboxymethyl-2-hydroxymuconate + NADPH + H+ (R04419, EC 1.1.1.312). Catalysed by 2-hydroxy-4-carboxymuconate semialdehyde hemiacetal dehydrogenase: pcmB.
- L-Ribulose 5-phosphate <=> L-Ribulose. ATP + L-Ribulose <=> ADP + L-Ribulose 5-phosphate (R02439, EC 2.7.1.16). Catalysed by L-ribulokinase: araB.
- S-(Hydroxymethyl)glutathione <=> S-Formylglutathione. S-(Hydroxymethyl)glutathione + NAD+ <=> S-Formylglutathione + NADH + H+ (R06983, EC 1.1.1.284). Catalysed by S-(hydroxymethyl)glutathione dehydrogenase / alcohol dehydrogenase: KSE_01540, KSE_24060.
- (GalNAc)2 (GlcA)1 (S)2 <=> DWA-2. G12336 + H2O <=> DWA-2 + N-Acetylgalactosamine 4-sulfate (R07825, EC 3.2.1.35). Catalysed by hyaluronoglucosaminidase: KSE_54890.
- Dopamine <=> 3,4-Dihydroxyphenylacetaldehyde. Dopamine + H2O + Oxygen <=> 3,4-Dihydroxyphenylacetaldehyde + Ammonia + Hydrogen peroxide (R04300, EC 1.4.3.4). Catalysed by monoamine oxidase: KSE_60570, gox.
- Dopamine <=> 3-Methoxytyramine. S-Adenosyl-L-methionine + Dopamine <=> S-Adenosyl-L-homocysteine + 3-Methoxytyramine (R04301, EC 2.1.1.6). Catalysed by catechol O-methyltransferase: KSE_11100.
- 3-Methoxytyramine <=> 3-Methoxy-4-hydroxyphenylacetaldehyde. 3-Methoxytyramine + H2O + Oxygen <=> 3-Methoxy-4-hydroxyphenylacetaldehyde + Hydrogen peroxide + Ammonia (R04890, EC 1.4.3.4). Catalysed by monoamine oxidase: KSE_60570, gox.
- Homovanillate <=> 3,4-Dihydroxyphenylacetate. S-Adenosyl-L-methionine + 3,4-Dihydroxyphenylacetate <=> S-Adenosyl-L-homocysteine + Homovanillate (R03304, EC 2.1.1.6). Catalysed by catechol O-methyltransferase: KSE_11100.
- 5-Oxoproline <=> L-Glutamate. ATP + 5-Oxoproline + 2 H2O <=> ADP + Orthophosphate + L-Glutamate (R00251, EC 3.5.2.9). Catalysed by 5-oxoprolinase (ATP-hydrolysing) subunit A: KSE_15920.
- Propanoate <=> Propanoyl-CoA. ATP + Propanoate + CoA <=> AMP + Diphosphate + Propanoyl-CoA (R00925, EC 6.2.1.1). Catalysed by acetyl-CoA synthetase: acsA, KSE_65420.
- Propanoate <=> Propanoyl phosphate. ATP + Propanoate <=> ADP + Propanoyl phosphate (R01353, EC 2.7.2.1). Catalysed by acetate kinase: ackA.
- D-Tagatose 6-phosphate <=> D-Tagatose 1,6-bisphosphate. D-Tagatose 6-phosphate + ATP <=> D-Tagatose 1,6-bisphosphate + ADP (R03236, EC 2.7.1.11). Catalysed by ATP-dependent phosphofructokinase / diphosphate-dependent phosphofructokinase: KSE_08490, KSE_51540.
- myo-Inositol 4-phosphate <=> myo-Inositol. myo-Inositol 4-phosphate + H2O <=> myo-Inositol + Orthophosphate (R01186, EC 3.1.3.25). Catalysed by myo-inositol-1(or 4)-monophosphatase: KSE_01510, KSE_24470, KSE_54310, KSE_72350.
- Glycerone <=> Glycerone phosphate. Phosphoenolpyruvate + Glycerone <=> Pyruvate + Glycerone phosphate (R01012, EC 2.7.1.121). Catalysed by phosphoenolpyruvate---glycerone phosphotransferase subunit DhaM: KSE_16230.
- Agmatine <=> N-Carbamoylputrescine. Agmatine + H2O <=> N-Carbamoylputrescine + Ammonia (R01416, EC 3.5.3.12). Catalysed by agmatine deiminase: aguA (KSE_19630).
- 4-Aminobutyraldehyde <=> 4-Aminobutanoate. 4-Aminobutyraldehyde + NADP+ + H2O <=> 4-Aminobutanoate + NADPH + H+ (R01986, EC 1.2.1.3). Catalysed by aldehyde dehydrogenase (NAD+): KSE_20400, KSE_30090.
- 4-Aminobutyraldehyde <=> 4-Aminobutanoate. 4-Aminobutyraldehyde + NAD+ + H2O <=> 4-Aminobutanoate + NADH + H+ (R02549, EC 1.2.1.3). Catalysed by aldehyde dehydrogenase (NAD+): KSE_20400, KSE_30090.
- Putrescine <=> N-Acetylputrescine. Acetyl-CoA + Putrescine <=> CoA + N-Acetylputrescine (R01154, EC 2.3.1.57). Catalysed by diamine N-acetyltransferase: KSE_10810.
- Putrescine <=> 4-Aminobutyraldehyde. Putrescine + 2-Oxoglutarate <=> 4-Aminobutyraldehyde + L-Glutamate (R01155, EC 2.6.1.82). Catalysed by putrescine aminotransferase: KSE_27390, KSE_59440.
- L-Noradrenaline <=> 3,4-Dihydroxymandelaldehyde. L-Noradrenaline + H2O + Oxygen <=> 3,4-Dihydroxymandelaldehyde + Ammonia + Hydrogen peroxide (R02532, EC 1.4.3.4). Catalysed by monoamine oxidase: KSE_60570, gox.
- 3,4-Dihydroxymandelaldehyde <=> L-Adrenaline. L-Adrenaline + H2O + Oxygen <=> 3,4-Dihydroxymandelaldehyde + Methylamine + Hydrogen peroxide (R02919, EC 1.4.3.4). Catalysed by monoamine oxidase: KSE_60570, gox.
- L-Adrenaline <=> L-Metanephrine. S-Adenosyl-L-methionine + L-Adrenaline <=> S-Adenosyl-L-homocysteine + L-Metanephrine (R02920, EC 2.1.1.6). Catalysed by catechol O-methyltransferase: KSE_11100.
- L-Metanephrine <=> 3-Methoxy-4-hydroxyphenylglycolaldehyde. L-Metanephrine + H2O + Oxygen <=> 3-Methoxy-4-hydroxyphenylglycolaldehyde + Hydrogen peroxide + Methylamine (R04894, EC 1.4.3.4). Catalysed by monoamine oxidase: KSE_60570, gox.
- 3,4-Dihydroxymandelaldehyde <=> 3,4-Dihydroxyphenylethyleneglycol. 3,4-Dihydroxyphenylethyleneglycol + NAD+ <=> 3,4-Dihydroxymandelaldehyde + NADH + H+ (R04880, EC 1.1.1.1). Catalysed by S-(hydroxymethyl)glutathione dehydrogenase / alcohol dehydrogenase: KSE_01540, KSE_24060; acetaldehyde dehydrogenase / alcohol dehydrogenase: adhE; alcohol dehydrogenase, propanol-preferring: KSE_23240, adh.
- 3,4-Dihydroxyphenylethyleneglycol <=> 3-Methoxy-4-hydroxyphenylethyleneglycol. S-Adenosyl-L-methionine + 3,4-Dihydroxyphenylethyleneglycol <=> S-Adenosyl-L-homocysteine + 3-Methoxy-4-hydroxyphenylethyleneglycol (R04881, EC 2.1.1.6). Catalysed by catechol O-methyltransferase: KSE_11100.
- 3,4-Dihydroxymandelate <=> 3-Methoxy-4-hydroxymandelate. S-Adenosyl-L-methionine + 3,4-Dihydroxymandelate <=> S-Adenosyl-L-homocysteine + 3-Methoxy-4-hydroxymandelate (R04887, EC 2.1.1.6). Catalysed by catechol O-methyltransferase: KSE_11100.
- L-Noradrenaline <=> L-Normetanephrine. S-Adenosyl-L-methionine + L-Noradrenaline <=> S-Adenosyl-L-homocysteine + L-Normetanephrine (R02534, EC 2.1.1.6). Catalysed by catechol O-methyltransferase: KSE_11100.
- L-Normetanephrine <=> 3-Methoxy-4-hydroxyphenylglycolaldehyde. L-Normetanephrine + H2O + Oxygen <=> 3-Methoxy-4-hydroxyphenylglycolaldehyde + Ammonia + Hydrogen peroxide (R04893, EC 1.4.3.4). Catalysed by monoamine oxidase: KSE_60570, gox.
- Creatinine <=> N-Methylhydantoin. Creatinine + H2O <=> N-Methylhydantoin + Ammonia (R02922, EC 3.5.4.21). Catalysed by cytosine/creatinine deaminase: KSE_32180; cytosine/creatinine deaminase: codA.
- L-Glutamate 5-semialdehyde <=> L-Glutamate. L-Glutamate 5-semialdehyde + NAD+ + H2O <=> L-Glutamate + NADH + H+ (R00245, EC 1.2.1.88). Catalysed by 1-pyrroline-5-carboxylate dehydrogenase: KSE_28950, KSE_55740.
- 3'-Phosphoadenylyl sulfate <=> Adenylyl sulfate. 3'-Phosphoadenylyl sulfate + H2O <=> Adenylyl sulfate + Orthophosphate (R00508, EC 3.1.3.7). Catalysed by bifunctional oligoribonuclease and PAP phosphatase NrnA: KSE_53100.
- Parapyruvate <=> Pyruvate. Parapyruvate <=> 2 Pyruvate (R00008, EC 4.1.3.17). Catalysed by 4-hydroxy-4-methyl-2-oxoglutarate aldolase: pcmE (KSE_75160).
- D-Galactose <=> D-Tagatose (R13545, EC 5.3.1.4). Catalysed by L-arabinose isomerase: araA.
- Arabinan <=> L-Arabinose. Arabinan + H2O <=> Arabinan + L-Arabinose (R01762, EC 3.2.1.55). Catalysed by alpha-L-arabinofuranosidase: abfA (KSE_73830).
- Raffinose <=> Sucrose. Raffinose + H2O <=> D-Galactose + Sucrose (R01103, EC 3.2.1.22). Catalysed by alpha-galactosidase: KSE_06230, KSE_08070, KSE_67070.
- Melibiose <=> D-Glucose. Melibiose + H2O <=> D-Galactose + D-Glucose (R01101, EC 3.2.1.22). Catalysed by alpha-galactosidase: KSE_06230, KSE_08070, KSE_67070.
- D-Gal alpha 1->6D-Gal alpha 1->6D-Glucose <=> D-Galactose. D-Gal alpha 1->6D-Gal alpha 1->6D-Glucose + H2O <=> D-Galactose + Melibiose (R05549, EC 3.2.1.22). Catalysed by alpha-galactosidase: KSE_06230, KSE_08070, KSE_67070.
- Raffinose <=> Stachyose. Stachyose + H2O <=> Raffinose + D-Galactose (R03634, EC 3.2.1.22). Catalysed by alpha-galactosidase: KSE_06230, KSE_08070, KSE_67070.
- sn-Glycerol 3-phosphate <=> Glycerol. sn-Glycerol 3-phosphate + H2O <=> Glycerol + Orthophosphate (R00841, EC 3.1.3.21). Catalysed by glycerol-1-phosphatase: KSE_57300.
- sn-Glycerol 3-phosphate <=> Glycerone phosphate. sn-Glycerol 3-phosphate + NAD+ <=> Glycerone phosphate + NADH + H+ (R00842, EC 1.1.1.94). Catalysed by glycerol-3-phosphate dehydrogenase (NAD(P)+): gpsA (KSE_51490).
- sn-Glycerol 3-phosphate <=> Glycerone phosphate. sn-Glycerol 3-phosphate + NADP+ <=> Glycerone phosphate + NADPH + H+ (R00844, EC 1.1.1.94). Catalysed by glycerol-3-phosphate dehydrogenase (NAD(P)+): gpsA.
- sn-Glycerol 3-phosphate <=> Glycerol. ATP + Glycerol <=> ADP + sn-Glycerol 3-phosphate (R00847, EC 2.7.1.30). Catalysed by glycerol kinase: glpK (KSE_15660).
- sn-Glycerol 3-phosphate <=> Glycerone phosphate. sn-Glycerol 3-phosphate + FAD <=> Glycerone phosphate + FADH2 (R00848, EC 1.1.5.3). Catalysed by glycerol-3-phosphate dehydrogenase: glpD (KSE_15670).
- N-Acetyl-D-glucosamine 6-phosphate <=> D-Glucosamine 6-phosphate. N-Acetyl-D-glucosamine 6-phosphate + H2O <=> D-Glucosamine 6-phosphate + Acetate (R02059, EC 3.5.1.25). Catalysed by N-acetylglucosamine-6-phosphate deacetylase: nagA (KSE_43990).
- N-Acetyl-D-glucosamine 6-phosphate <=> N-Acetyl-D-mannosamine 6-phosphate (R02087, EC 5.1.3.9). Catalysed by N-acylglucosamine-6-phosphate 2-epimerase: nanE (KSE_10200).
- N-Acetyl-D-glucosamine 6-phosphate <=> N-Acetylmuramic acid 6-phosphate. (R)-Lactate + N-Acetyl-D-glucosamine 6-phosphate <=> N-Acetylmuramic acid 6-phosphate + H2O (R08555, EC 4.2.1.126). Catalysed by N-acetylmuramic acid 6-phosphate etherase: murQ2 (KSE_45020), murQ1 (KSE_65360).
- Lactosylceramide <=> Globotriaosylceramide. H2O + Globotriaosylceramide <=> D-Galactose + Lactosylceramide (R05961, EC 3.2.1.22). Catalysed by alpha-galactosidase: KSE_06230, KSE_08070, KSE_67070.
- Globotriaosylceramide <=> Globoside. H2O + Globoside <=> N-Acetyl-D-galactosamine + Globotriaosylceramide (R05963, EC 3.2.1.52). Catalysed by hexosaminidase: KSE_01600, KSE_28760.
- GM3 <=> GM2. GM2 + H2O <=> GM3 + N-Acetyl-D-galactosamine (R06004, EC 3.2.1.52). Catalysed by hexosaminidase: KSE_01600, KSE_28760.
- CDP-diacylglycerol <=> Phosphatidylglycerophosphate. CDP-diacylglycerol + sn-Glycerol 3-phosphate <=> CMP + Phosphatidylglycerophosphate (R01801, EC 2.7.8.5). Catalysed by CDP-diacylglycerol---glycerol-3-phosphate 3-phosphatidyltransferase: pgsA (KSE_53480).
- CDP-diacylglycerol + Phosphatidylglycerol <=> Cardiolipin. Phosphatidylglycerol + CDP-diacylglycerol <=> Cardiolipin + CMP (R02030, EC 2.7.8.41). Catalysed by cardiolipin synthase (CMP-forming): KSE_15390.
- Cardiolipin <=> Phosphatidylglycerol. 2 Phosphatidylglycerol <=> Cardiolipin + Glycerol (R07390, EC 2.7.8.-). Catalysed by cardiolipin synthase A/B: KSE_05240.
- D-Glucose 6-phosphate <=> D-Glucose. ATP + D-Glucose <=> ADP + D-Glucose 6-phosphate (R00299, EC 2.7.1.2). Catalysed by glucokinase: KSE_10190, KSE_11200, KSE_20940, glk1, KSE_44000, KSE_61440, glk2.
- D-Glucose 6-phosphate <=> D-Fructose 6-phosphate (R00771, EC 5.3.1.9). Catalysed by glucose-6-phosphate isomerase: pgi.
- D-Glucose 6-phosphate <=> 1D-myo-Inositol 3-phosphate (R07324, EC 5.5.1.4). Catalysed by myo-inositol-1-phosphate synthase: ino1 (KSE_38980).
- Lactosylceramide sulfate <=> Gangliotriaosylceramide-II3 sulfate. Gangliotriaosylceramide-II3 sulfate + H2O <=> Lactosylceramide sulfate + N-Acetyl-D-galactosamine (R12963, EC 3.2.1.52). Catalysed by hexosaminidase: KSE_01600, KSE_28760.
- Glutathione <=> Cys-Gly. Glutathione + H2O <=> Cys-Gly + L-Glutamate (R00494, EC 3.4.19.13). Catalysed by gamma-glutamyltranspeptidase / glutathione hydrolase: ggt (KSE_63980).
- Cys-Gly <=> Glycine + L-Cysteine. Cys-Gly + H2O <=> L-Cysteine + Glycine (R00899, EC 3.4.11.1, 3.4.11.2). Catalysed by leucyl aminopeptidase: pepA (KSE_22150); aminopeptidase N: pepN1 (KSE_26380), pepN2 (KSE_54980), pepN3 (KSE_55780).
- Glutathione <=> (5-L-Glutamyl)-L-amino acid. Glutathione + L-Amino acid <=> Cys-Gly + (5-L-Glutamyl)-L-amino acid (R01262, EC 2.3.2.2). Catalysed by gamma-glutamyltranspeptidase / glutathione hydrolase: ggt.
- R-S-Glutathione <=> R-S-Cysteinylglycine. R-S-Glutathione + H2O <=> R-S-Cysteinylglycine + L-Glutamate (R03916, EC 2.3.2.2). Catalysed by gamma-glutamyltranspeptidase / glutathione hydrolase: ggt.
- R-S-Cysteinylglycine <=> S-Substituted L-cysteine. R-S-Cysteinylglycine + H2O <=> S-Substituted L-cysteine + Glycine (R04951, EC 3.4.11.1, 3.4.11.2). Catalysed by leucyl aminopeptidase: pepA; aminopeptidase N: pepN1, pepN2, pepN3.
- Glutathione disulfide <=> Glutathione. Hydrogen peroxide + 2 Glutathione <=> Glutathione disulfide + 2 H2O (R00274, EC 1.11.1.9). Catalysed by glutathione peroxidase: KSE_10900.
- L-Fuculose 1-phosphate <=> Glycerone phosphate. L-Fuculose 1-phosphate <=> Glycerone phosphate + (S)-Lactaldehyde (R02262, EC 4.1.2.17). Catalysed by L-fuculose-phosphate aldolase: KSE_60290.
- Nitroalkane <=> Nitrite. Ethylnitronate + Oxygen + Reduced FMN <=> Acetaldehyde + Nitrite + FMN + H2O (R00025, EC 1.13.12.16). Catalysed by nitronate monooxygenase: KSE_66990.
- Peptide <=> L-Proline. Peptide + H2O <=> L-Proline + Peptide (R00135, EC 3.4.11.5). Catalysed by proline iminopeptidase: KSE_06390, KSE_63140.
- 4-Carboxy-4-hydroxy-2-oxoadipate <=> Oxaloacetate. 4-Carboxy-4-hydroxy-2-oxoadipate <=> Oxaloacetate + Pyruvate (R00350, EC 4.1.3.17). Catalysed by 4-hydroxy-4-methyl-2-oxoglutarate aldolase: pcmE.
- 4-Hydroxy-2-oxoglutarate <=> Glyoxylate. 4-Hydroxy-2-oxoglutarate <=> Pyruvate + Glyoxylate (R00470, EC 4.1.3.42). Catalysed by 2-dehydro-3-deoxyphosphogluconate aldolase / (4S)-4-hydroxy-2-oxoglutarate aldolase: KSE_64910.
- L-Asparagine <=> L-Aspartate. ATP + L-Aspartate + L-Glutamine + H2O <=> AMP + Diphosphate + L-Asparagine + L-Glutamate (R00578, EC 6.3.5.4). Catalysed by asparagine synthase (glutamine-hydrolysing): KSE_08110, KSE_08920, KSE_41230, KSE_41390, KSE_47080.
- ITP <=> IMP. ITP + H2O <=> IMP + Diphosphate (R00720, EC 3.6.1.66). Catalysed by XTP/dITP diphosphohydrolase: KSE_28150.
- ITP <=> IDP. ATP + IDP <=> ADP + ITP (R00722, EC 2.7.4.6). Catalysed by nucleoside-diphosphate kinase: ndk1, ndk2.
- Ethanol <=> Acetaldehyde. Ethanol + NAD+ <=> Acetaldehyde + NADH + H+ (R00754, EC 1.1.1.1). Catalysed by S-(hydroxymethyl)glutathione dehydrogenase / alcohol dehydrogenase: KSE_01540, KSE_24060; acetaldehyde dehydrogenase / alcohol dehydrogenase: adhE; alcohol dehydrogenase, propanol-preferring: KSE_23240, adh.
- Dolichyl phosphate D-mannose <=> GDP-mannose + Dolichyl phosphate. GDP-mannose + Dolichyl phosphate <=> GDP + Dolichyl phosphate D-mannose (R01009, EC 2.4.1.83). Catalysed by dolichol-phosphate mannosyltransferase: KSE_16600, ppm1 (KSE_45450).
- D-Ribose <=> D-Ribose 5-phosphate. ATP + D-Ribose <=> ADP + D-Ribose 5-phosphate (R01051, EC 2.7.1.15). Catalysed by ribokinase: rbsK (KSE_14940).
- Histamine <=> L-Histidine. L-Histidine <=> Histamine + CO2 (R01167, EC 4.1.1.22). Catalysed by histidine decarboxylase: vlmD (KSE_09080).
- Butanal <=> Butanoyl-CoA. Butanal + CoA + NAD+ <=> Butanoyl-CoA + NADH + H+ (R01172, EC 1.2.1.10). Catalysed by acetaldehyde dehydrogenase / alcohol dehydrogenase: adhE; acetaldehyde dehydrogenase: KSE_23720.
- O-Acetyl-L-homoserine <=> L-Homocysteine. O-Acetyl-L-homoserine + Hydrogen sulfide <=> L-Homocysteine + Acetate (R01287, EC 2.5.1.49). Catalysed by O-acetylhomoserine (thiol)-lyase: metY.
- 5-Methylcytosine <=> Thymine. 5-Methylcytosine + H2O <=> Thymine + Ammonia (R01411, EC 3.5.4.1). Catalysed by cytosine/creatinine deaminase: KSE_32180; cytosine/creatinine deaminase: codA.
- 1,4-beta-D-Xylan <=> D-Xylose. D-Xylose + 1,4-beta-D-Xylan <=> 1,4-beta-D-Xylan + H2O (R01433, EC 3.2.1.37). Catalysed by xylan 1,4-beta-xylosidase: KSE_73820.
- D-Xylose <=> D-Xylulose (R01432, EC 5.3.1.5). Catalysed by xylose isomerase: xylA.
- D-Xylose <=> Xylitol. Xylitol + Oxygen <=> D-Xylose + Hydrogen peroxide (R07152, EC 1.1.3.41). Catalysed by alditol oxidase: KSE_59540.
- Cob(I)alamin <=> Cobamide coenzyme. ATP + Cob(I)alamin <=> Triphosphate + Cobamide coenzyme (R01492, EC 2.5.1.17). Catalysed by cob(I)alamin adenosyltransferase: KSE_50220; cob(I)alamin adenosyltransferase: cobO.
- Deoxycytidine <=> dCMP. dCMP + H2O <=> Deoxycytidine + Orthophosphate (R01664, EC 3.1.3.5). Catalysed by 5'-nucleotidase: KSE_43570, KSE_74800; 5'-nucleotidase: KSE_27940; 5'-nucleotidase / UDP-sugar diphosphatase: KSE_05670.
- Pyridoxal <=> Pyridoxine. Pyridoxine + NADP+ <=> Pyridoxal + NADPH + H+ (R01708, EC 1.1.1.65). Catalysed by pyridoxine 4-dehydrogenase: KSE_11120, KSE_58360.
- Pyridoxal <=> Pyridoxamine. Pyridoxamine + H2O + Oxygen <=> Pyridoxal + Ammonia + Hydrogen peroxide (R01710, EC 1.4.3.5). Catalysed by pyridoxamine 5'-phosphate oxidase: pdxH, KSE_63670.
- Pyridoxal <=> Pyridoxine. Pyridoxine + Oxygen <=> Pyridoxal + Hydrogen peroxide (R01711, EC 1.4.3.5). Catalysed by pyridoxamine 5'-phosphate oxidase: pdxH, KSE_63670.
- (R)-S-Lactoylglutathione <=> (R)-Lactate. (R)-S-Lactoylglutathione + H2O <=> Glutathione + (R)-Lactate (R01736, EC 3.1.2.6). Catalysed by hydroxyacylglutathione hydrolase: KSE_14340.
- O-Acetyl-L-homoserine <=> L-Homoserine. Acetyl-CoA + L-Homoserine <=> CoA + O-Acetyl-L-homoserine (R01776, EC 2.3.1.31). Catalysed by homoserine O-acetyltransferase/O-succinyltransferase: metX.

Name of this pathway: Metabolic pathways - Kitasatospora setae
KEGG pathway ksk01100
